Shewanella frigidimarina NCIMB 400 (ModelSEED/ProjectNotebooks): Pantothenate and CoA biosynthesis
Organism: Shewanella frigidimarina NCIMB 400
12 reactions and 11 genes.
The model file names no subsystems; reactions are grouped by the subsystem or pathway that their identifiers have in BiGG, VMH, KEGG or MetaCyc, so a group may be only a fragment of its pathway.

reaction | equation | compartment | EC | gene rule | PMID
ATP:pantothenate 4'-phosphotransferase | PAN + ATP <-> ADP + 4-phosphopantothenate | cytosol | 2.7.1.33 | peg_131 | -
(R)-4'-Phosphopantothenate:L-cysteine ligase | L-Cysteine + ATP + 4-phosphopantothenate -> PPi + AMP + (R)-4'-Phosphopantothenoyl-L-cysteine | cytosol | 6.3.2.5, 6.3.2.51 | peg_3647 | -
N-[(R)-4'-Phosphopantothenoyl]-L-cysteine carboxy-lyase | (R)-4'-Phosphopantothenoyl-L-cysteine + H+ -> CO2 + Phosphopantetheine | cytosol | 4.1.1.36 | peg_3647 | -
[Acyl-carrier-protein] 4'-pantetheine-phosphohydrolase | ACP + H2O <-> apo-ACP + Phosphopantetheine | cytosol | 3.1.4.14 | peg_2595 | -
ATP:pantetheine-4'-phosphate adenylyltransferase | ATP + Phosphopantetheine <-> Dephospho-CoA + PPi | cytosol | 2.7.7.3 | peg_3744 | -
ATP:dephospho-CoA 3'-phosphotransferase | Dephospho-CoA + ATP -> CoA + ADP | cytosol | 2.7.1.24 | peg_3608 | -
CoA:apo-[acyl-carrier-protein] pantetheinephosphotransferase | apo-ACP + CoA <-> ACP + Adenosine 3-5-bisphosphate | cytosol | 2.7.8.-, 2.7.8.7 | peg_2808 | -
phosphopantothenate-cysteine ligase | L-Cysteine + CTP + 4-phosphopantothenate -> CMP + PPi + (R)-4'-Phosphopantothenoyl-L-cysteine | cytosol | 6.3.2.5 | peg_3647 | -
2,3-Dihydroxy-3-methylbutanoate:NADP+ oxidoreductase (isomerizing) | ALCTT + NADPH + H+ <-> 2,3-Dihydroxy-isovalerate + NADP | cytosol | 1.1.1.86 | peg_403 | -
2,3-Dihydroxy-3-methylbutanoate hydro-lyase | 2,3-Dihydroxy-isovalerate -> H2O + 3-Methyl-2-oxobutanoate | cytosol | 4.2.1.9 | peg_406 | -
5,10-Methylenetetrahydrofolate:3-methyl-2-oxobutanoate | H2O + 5-10-Methylenetetrahydrofolate + 3-Methyl-2-oxobutanoate <-> 2-Dehydropantoate + Tetrahydrofolate | cytosol | 2.1.2.11 | peg_3150 | -
(R)-Pantoate:NADP+ 2-oxidoreductase | NADP + Pantoate <-> 2-Dehydropantoate + NADPH + H+ | cytosol | 1.1.1.169 | peg_694 or peg_759 or peg_403 | -